Oxidoreduction of electron transfer metabolites in an organism or community that the file does not name
Subsystem of SRR9220310.asm1 (Gibbons-Lab/2021_microbiome_course_data), a genome-scale metabolic model of an organism or community that the file does not name. It holds 3 reactions and 5 genes.
The model file names no subsystems; reactions are grouped by the subsystem or pathway that their identifiers have in BiGG, VMH, KEGG or MetaCyc, so a group may be only a fragment of its pathway.

reaction | equation | compartment | EC | gene rule | PMID
FNRR3 | Oxidized ferredoxin + Hydrogen -> Reduced ferredoxin + 2 H+ | cytosol | - | k141_22_80 or k141_72_8 | -
NADH dehydrogenase (ubiquinone-8 & 3.5 protons) | 4.5 H+ [cytosol] + NADH [cytosol] + Ubiquinone-8 [cytosol] -> 3.5 H+ [extracellular space] + NAD+ [cytosol] + Ubiquinol-8 [cytosol] | several | 1.6.5.3 | k141_22_80 and k141_22_81 and k141_22_84 | -
Succinyl-coA reductase (NADPH) | H+ + NADPH + Succinyl-CoA <-> CoA + NADP+ + Succinic semialdehyde | cytosol | 1.2.1.76 | k141_39_2 | -

Genes: k141_22_80, k141_72_8, k141_22_81, k141_22_84, k141_39_2